Cardiolipin Biosynthesis CL(20:5(5Z,8Z,11Z,14Z,17Z)/18:0/22:5(7Z,10Z,13Z,16Z,19Z)/22:6(4Z,7Z,10Z,13Z,16Z,19Z)) (SMP0695261)

Organism: Rattus norvegicus
Category: Metabolite Pathway / Metabolic

Summary:
Cardiolipin (CL) is an important component of the inner mitochondrial membrane where it constitutes about 20% of the total lipid composition. It is essential for the optimal function of numerous enzymes that are involved in mitochondrial energy metabolism (Wikipedia). Cardiolipin biosynthesis occurs mainly in the mitochondria, but there also exists an alternative synthesis route for CDP-diacylglycerol that takes place in the endoplasmic reticulum. This second route may supplement this pathway. All membrane-localized enzymes are coloured dark green in the image. First, dihydroxyacetone phosphate (or glycerone phosphate) from glycolysis is used by the cytosolic enzyme glycerol-3-phosphate dehydrogenase [NAD(+)] to synthesize sn-glycerol 3-phosphate. Second, the mitochondrial outer membrane enzyme glycerol-3-phosphate acyltransferase esterifies an acyl-group to the sn-1 position of sn-glycerol 3-phosphate to form 1-acyl-sn-glycerol 3-phosphate (lysophosphatidic acid or LPA). Third, the enzyme 1-acyl-sn-glycerol-3-phosphate acyltransferase converts LPA into phosphatidic acid (PA or 1,2-diacyl-sn-glycerol 3-phosphate) by esterifying an acyl-group to the sn-2 position of the glycerol backbone. PA is then transferred to the inner mitochondrial membrane to continue cardiolipin synthesis. Fourth, magnesium-dependent phosphatidate cytidylyltransferase catalyzes the conversion of PA into CDP-diacylglycerol. Fifth, CDP-diacylglycerol--glycerol-3-phosphate 3-phosphatidyltransferase synthesizes phosphatidylglycerophosphate (PGP). Sixth, phosphatidylglycerophosphatase and protein-tyrosine phosphatase dephosphorylates PGP to form phosphatidylglycerol (PG). Last, cardiolipin synthase catalyzes the synthesis of cardiolipin by transferring a phosphatidyl group from a second CDP-diacylglycerol to PG. It requires a divalent metal cation cofactor.

References:
PMID 15057822, PMID 22673903, PMID 15489334, PMID 15632090